189518.3 (emmamglass/PATHGENN): Biotin metabolism
Organism: Leptospira interrogans serovar Lai str. 56601
6 reactions and 6 genes.
The model file names no subsystems; reactions are grouped by the subsystem or pathway that their identifiers have in BiGG, VMH, KEGG or MetaCyc, so a group may be only a fragment of its pathway.
Identifiers like lil:LA_0832 are KEGG genes, often of other species, which seem to stand in for this genome's matching genes.

reaction | equation | compartment | EC | gene rule | PMID
Biotin:CoA ligase (AMP-forming) | BIOT + ATP => Biotinyl-5-AMP + PPi | cytosol | 6.2.1.11, 6.3.4.10, 6.3.4.11 | lil:LA_0832 | -
Biotinyl-5'-AMP:apo-[carboxylase] ligase (AMP-forming) | Apo-[carboxylase] + Biotinyl-5-AMP <=> Holo-[carboxylase] + AMP + 2 H+ | cytosol | 6.3.4.10, 6.3.4.11, 6.3.4.15 | lil:LA_0832 | -
Pimelyl-[Acyl-Carrier Protein] Methyl Ester Hydrolase | O-[S-(6-methoxycarbonylhexanoyl)pantetheine-4'-phosphoryl]-L-serine(1-) residue + H2O <=> 7-Hydroxy-7-oxoheptanoyl-[acyl-carrier protein] + Methanol | cytosol | 3.1.1.85 | baj:BCTU_367 or nst:Nstercoris_00483 | -
6-Carboxyhexanoyl-Coa:L-Alanine C-Carboxyhexanoyltransferase (Decarboxylating) | Pimeloyl-CoA + L-Alanine + H+ <=> 8-Amino-7-oxononanoate + CoA + CO2 | cytosol | 2.3.1.47 | lil:LA_2140 | -
7,8-diaminonanoate transaminase | 8-Amino-7-oxononanoate + S-Adenosyl-L-methionine <=> S-Adenosyl-4-methylthio-2-oxobutanoate + 7-8-Diaminononanoate | cytosol | 2.6.1.62 | lil:LA_2142 | -
7,8-Diaminononanoate:carbon-dioxide cyclo-ligase | 7-8-Diaminononanoate + ATP + CO2 => Dethiobiotin + ADP + Phosphate + 3 H+ | cytosol | 6.3.3.3 | lil:LA_2141 | -

Genes: lil:LA_0832, lil:LA_2141, baj:BCTU_367, nst:Nstercoris_00483, lil:LA_2142, lil:LA_2140